Glycerophospholipid metabolism in Streptococcus mitis
Subsystem of 28037.232 (emmamglass/PATHGENN), a genome-scale metabolic model of Streptococcus mitis. It holds 11 reactions and 9 genes.
The model file names no subsystems; reactions are grouped by the subsystem or pathway that their identifiers have in BiGG, VMH, KEGG or MetaCyc, so a group may be only a fragment of its pathway.
The model names genes by KEGG entries, such as sgw:D7D53_00135. These are probably homologs, not this organism's own genes.

1. CTP:phosphatidate cytidyltransferase (rxn06043_c), EC 2.7.7.41
   CTP + 1,2-diacyl-sn-glycerol 3-phosphate <-> CDP-diacylglycerol + PPi  (cytosol)
   Genes: sgw:D7D53_00135

2. CDPdiacylglycerol:sn-glycerol-3-phosphate 3-phosphatidyltransferase (rxn06045_c), EC 2.7.8.5
   Glycerol-3-phosphate + CDP-diacylglycerol <-> CMP + H+ + Phosphatidylglycerophosphate  (cytosol)
   Genes: std:SPPN_11305

3. Phosphatidylglycerophosphate phosphohydrolase (rxn06080_c), EC 3.1.3.27
   Phosphatidylglycerophosphate + H2O <-> Phosphate + Phosphatidylglycerol  (cytosol)
   Genes: spg:SpyM3_1587

4. cardiolipin synthase (rxn07267_c), EC 2.7.8.-
   2 Phosphatidylglycerol <-> Cardiolipin + Glycerol  (cytosol)
   Genes: smb:smi_1915

5. Glycerophosphodiester phosphodiesterase (Glycerophosphoethanolamine) (rxn29959_c), EC 3.1.4.2, 3.1.4.46
   Glycerophosphoethanolamine + H2O -> Aminoethanol + H+ + Glycerol-3-phosphate  (cytosol)
   Genes: sgw:D7D53_03035

6. Glycerol-3-Phosphate Oxidase (rxn35164_c), EC 1.1.3.21
   O2 + Glycerol-3-phosphate -> Glycerone-phosphate + H2O2  (cytosol)
   Genes: sgw:D7D53_09375

7. 1.1.1.8-RXN (rxn37873_c), EC 1.1.1.94
   NAD + Glycerol-3-phosphate <-> NADH + H+ + Glycerone-phosphate  (cytosol)
   Genes: spp:SPP_2146

8. Glycerol-3-Phosphate Dehydrogenase (Nad(P)+)-(Nadp) (rxn31786_c), EC 1.1.1.94
   NADP + Glycerol-3-phosphate <-> NADPH + H+ + Glycerone-phosphate  (cytosol)
   Genes: spp:SPP_2146

9. CTP:sn-glycerol-3-phosphate cytidylyltransferase (rxn00621_c), EC 2.7.7.39
   CTP + Glycerol-3-phosphate <-> CDPglycerol + PPi  (cytosol)
   Genes: byl:A4V09_02495

10. Sn-Glycero-3-Phosphocholine Glycerophosphohydrolase (rxn33398_c), EC 3.1.4.2, 3.1.4.46
   Glycerophosphocholine + H2O -> Choline + H+ + Glycerol-3-phosphate  (cytosol)
   Genes: sgw:D7D53_03035

11. Phsophatidyl-L-serine carboxy-lyase (rxn06090_c), EC 4.1.1.65
   ps_BS + H+ <-> Phosphatidylethanolamine + CO2  (cytosol)
   Genes: lbl:LBL_1850

Genes: sgw:D7D53_09375, spp:SPP_2146, sgw:D7D53_00135, spg:SpyM3_1587, byl:A4V09_02495, smb:smi_1915, sgw:D7D53_03035, lbl:LBL_1850, std:SPPN_11305